dTDP-L-rhamnose biosynthesis in an organism or community that the file does not name
Subsystem of filtered-Reactions.tbl (DriesClose/Validation-PaRMMoSaHN), a genome-scale metabolic model of an organism or community that the file does not name. It holds 8 reactions and 5 genes.

- Glucose-1-phosphate <-> D-glucose-6-phosphate in the cytosol. alpha-D-Glucose 1-phosphate 1,6-phosphomutase (EC 5.4.2.2, 2.7.5.1), encoded by HFBJIN_01245.
- Ribose 1-phosphate <-> ribose-5-phosphate in the cytosol. D-Ribose 1,5-phosphomutase (EC 5.4.2.7, 2.7.5.6), encoded by HFBJIN_01245 or HFBJIN_16230.
- dTDPglucose -> H2O + dTDP-4-oxo-6-deoxy-D-glucose in the cytosol. dTDPglucose 4,6-hydro-lyase (EC 4.2.1.46), encoded by HFBJIN_13460 or HFBJIN_24225.
- NADP + dTDP-rhamnose <-> H+ + NADPH + dTDP-4-oxo-L-rhamnose in the cytosol. dTDP-6-deoxy-L-mannose:NADP+ 4-oxidoreductase (EC 1.1.1.133), encoded by HFBJIN_24215.
- alpha-D-Hexose 1-phosphate <-> alpha-D-Hexose 6-phosphate in the cytosol. alpha-D-Hexose 1-phosphate 1,6-phosphomutase (EC 5.4.2.2, 2.7.5.1), encoded by HFBJIN_01245.
- NADP + GDP-L-rhamnose <-> H+ + NADPH + GDP-4-oxo-L-rhamnose in the cytosol. dTDP-6-deoxy-L-mannose:NADP+ 4-oxidoreductase (EC 1.1.1.133), encoded by HFBJIN_24215.
- Glucose-1-phosphate <-> beta-D-Glucose 6-phosphate in the cytosol. alpha-D-glucose 1,6-phosphomutase (EC 5.4.2.2, 2.7.5.1), encoded by HFBJIN_01245.
- Ribose 1-phosphate <-> alpha-D-Ribose 5-phosphate in the cytosol. D-Ribose 1,5-phosphomutase (EC 5.4.2.7, 2.7.5.6), encoded by HFBJIN_01245 or HFBJIN_16230.

Genes: HFBJIN_01245, HFBJIN_16230, HFBJIN_13460, HFBJIN_24225, HFBJIN_24215